One subsystem of AGORA2 Salmonella enterica subsp enterica serovar Newport str Levine 1, a genome-scale metabolic model of Salmonella enterica subsp enterica serovar Newport str Levine 1, version 2.01: 203 reactions and 70 genes (part 1 of 2).

reaction | equation | compartment | EC | gene rule | PMID
CDPcholine:1-alkenyl-2-acylglycerol cholinephosphotransferase | 1-Alkenyl-2-acylglycerol + CDPcholine <=> Choline plasmalogen + CMP + H+ | cytosol | - | WP_000039993.1 | -
Acetyl-CoA:1-alkyl-sn-glycero-3-phosphate 2-O-acetyltransferase | 1-alkyl-sn-glycerol 3-phosphate(1-) + Acetyl-CoA + H+ <=> 2-Acetyl-1-alkyl-sn-glycero-3-phosphate + CoA | cytosol | - | SEENLE01_RS13170 or WP_001263889.1 | -
14-methyl-hexa-decanoyl-ACP[acyl-carrier-protein] transferase | 14-methyl-hexa-decanoyl-ACP + CoA <=> acyl carrier protein + fa12coa,Anteiso-C17:0 CoA Anteisoheptadecanoyl-CoA | cytosol | 2.3.1.180 | SEENLE01_RS14120 or WP_000191342.1 | -
2-methylbutanoyl-CoA[acyl-carrier-protein] transferase | 2-methylbutanoyl-CoA(4-) + acyl carrier protein <=> 2-methylbutanoyl-ACP,2-methylbutyryl-ACP + CoA | cytosol | 2.3.1.180 | SEENLE01_RS14120 or WP_000191342.1 | -
12-methyl-tetra-decanoyl-ACP[acyl-carrier-protein] transferase | 12-methyl-tetra-decanoyl-ACP + CoA <=> acyl carrier protein + fa4coa,Anteiso-C15:0 CoA Anteisopentadecanoyl-CoA | cytosol | 2.3.1.180 | SEENLE01_RS14120 or WP_000191342.1 | -
2-methylpropionyl-CoA[acyl-carrier-protein] transferase | acyl carrier protein + isobutyryl-CoA(4-) <=> 2-methylpropionyl-ACP,isobutyryl-ACP + CoA | cytosol | 2.3.1.180 | WP_000191342.1 or SEENLE01_RS14120 | -
14-methyl-pentadecanoyl-ACP[acyl-carrier-protein] transferase | 14-methyl-pentadecanoyl-ACP + CoA <=> acyl carrier protein + fa6coa,Iso-C16:0 CoA Isohexadecanoyl-CoA | cytosol | 2.3.1.180 | WP_000191342.1 or SEENLE01_RS14120 | -
15-methyl-hexa-decanoyl-ACP[acyl-carrier-protein] transferase | 15-methyl-hexa-decanoyl-ACP + CoA <=> acyl carrier protein + fa11coa, Iso-C17:0 CoA Isoheptadecanoyl-CoA | cytosol | 2.3.1.180 | WP_000191342.1 or SEENLE01_RS14120 | -
13-methyl-tetra-decanoyl-ACP[acyl-carrier-protein] transferase | 13-methyl-tetra-decanoyl-ACP + CoA <=> acyl carrier protein + fa3coa,Iso-C15:0 CoA Isopentadecanoyl-CoA | cytosol | 2.3.1.180 | SEENLE01_RS14120 or WP_000191342.1 | -
12-methyl-tridecanoyl-ACP[acyl-carrier-protein] transferase | 12-methyl-tridecanoyl-ACP + CoA <=> acyl carrier protein + fa1coa,Iso-C14:0 CoA Isotetradecanoyl-CoA | cytosol | 2.3.1.180 | WP_000191342.1 or SEENLE01_RS14120 | -
3-methylbutanoyl-CoA[acyl-carrier-protein] transferase | acyl carrier protein + Isovaleryl-CoA <=> 3-methylbutanoyl-ACP,isovaleryl-ACP + CoA | cytosol | 2.3.1.180 | SEENLE01_RS14120 or WP_000191342.1 | -
hexadecanoyl-ACP[acyl-carrier-protein] transferase | CoA + Palmitoyl-ACP (n-C16:0ACP) <=> acyl carrier protein + Palmitoyl-CoA (n-C16:0CoA) | cytosol | 2.3.1.180 | SEENLE01_RS14120 or WP_000191342.1 | -
stearyl-ACP[acyl-carrier-protein] transferase | CoA + Octadecanoyl-ACP (n-C18:0ACP) <=> acyl carrier protein + Stearoyl-CoA (n-C18:0CoA) | cytosol | 2.3.1.180 | WP_000191342.1 or SEENLE01_RS14120 | -
tetradecanoyl-ACP[acyl-carrier-protein] transferase | CoA + Myristoyl-ACP (n-C14:0ACP) <=> acyl carrier protein + Tetradecanoyl-CoA (n-C14:0CoA) | cytosol | 2.3.1.180 | WP_000191342.1 or SEENLE01_RS14120 | -
myristoyl-1-acylglycerol-3-phosphate O-acyltransferase | 1-tetradecanoyl-sn-glycerol 3-phosphate + Tetradecanoyl-CoA (n-C14:0CoA) => CoA + 1,2-ditetradecanoyl-sn-glycerol 3-phosphate | cytosol | 2.3.1.51 | SEENLE01_RS03425 | -
CDP-diacylglycerol synthetase (n-C14:0) | CTP + H+ + 1,2-ditetradecanoyl-sn-glycerol 3-phosphate => CDP-1,2-ditetradecanoylglycerol + Diphosphate | cytosol | 2.7.7.41 | SEENLE01_RS19430 or WP_000922422.1 | -
CDP-Diacylglycerol pyrophostatase (n-C14:0) | CDP-1,2-ditetradecanoylglycerol + H2O => CMP + 2 H+ + 1,2-ditetradecanoyl-sn-glycerol 3-phosphate | cytosol | 3.6.1.26 | SEENLE01_RS23370 or WP_000750756.1 or SEENLE01_RS23345 | -
Phosphatidylglycerol synthase (n-C14:0) | CDP-1,2-ditetradecanoylglycerol + Glycerol 3-phosphate => CMP + H+ + Phosphatidylglycerophosphate (ditetradecanoyl, n-C14:0) | cytosol | 2.7.8.5 | WP_001160192.1 or SEENLE01_RS09715 | -
phosphatidylglycerol phosphate phosphatase (n-C14:0) | H2O + Phosphatidylglycerophosphate (ditetradecanoyl, n-C14:0) => Phosphatidylglycerol (ditetradecanoyl, n-C14:0) + phosphate | cytosol | 3.1.3.27 | (WP_000154063.1 or SEENLE01_RS18365) or (WP_000948651.1 or SEENLE01_RS11040) | -
myristoyl-cardiolipin synthase | 2 Phosphatidylglycerol (ditetradecanoyl, n-C14:0) <=> cardiolipin (tetratetradecanoyl, n-C14:0) + Glycerol | cytosol | 2.7.8.- | SEENLE01_RS16035 or SEENLE01_RS10885 | -
palmitoyl-cardiolipin synthase | 2 Phosphatidylglycerol (dihexadecanoyl, n-C16:0) <=> cardiolipin (tetrahexadecanoyl, n-C16:0) + Glycerol | cytosol | 2.7.8.- | SEENLE01_RS10885 or SEENLE01_RS16035 | -
stearoyl-cardiolipin synthase | 2 Phosphatidylglycerol (dioctadecanoyl, n-C18:0) <=> cardiolipin (tetraoctadecanoyl, n-C18:0) + Glycerol | cytosol | 2.7.8.- | SEENLE01_RS16035 or SEENLE01_RS10885 | -
anteisopentadecanoyl-cardiolipin synthase | 2 Phosphatidylglycerol (12-methyl-tetradecanoyl, anteiso-C15) <=> cardiolipin (12-methyl-tetradecanoyl, anteiso-C15) + Glycerol | cytosol | 2.7.8.- | SEENLE01_RS10885 or SEENLE01_RS16035 | -
anteisoheptadecanoyl-cardiolipin synthase | 2 Phosphatidylglycerol (14-methyl-hexadecanoyl, anteiso-C17) <=> cardiolipin (14-methyl-hexadecanoyl, anteiso-C17) + Glycerol | cytosol | 2.7.8.- | SEENLE01_RS10885 or SEENLE01_RS16035 | -
isotetradecanoyl-cardiolipin synthase | 2 Phosphatidylglycerol (12-methyltridecanoyl, iso-C14) <=> cardiolipin (12-methyl-tridecanoyl, iso-C14) + Glycerol | cytosol | 2.7.8.- | SEENLE01_RS16035 or SEENLE01_RS10885 | -
isopentadecanoyl-cardiolipin synthase | 2 Phosphatidylglycerol (13-methyltetradecanoyl, iso-C15) <=> cardiolipin (13-methyl-tetradecanoyl, iso-C15) + Glycerol | cytosol | 2.7.8.- | SEENLE01_RS16035 or SEENLE01_RS10885 | -
isohexadecanoyl-cardiolipin synthase | 2 Phosphatidylglycerol (14-methylpentadecanoyl, iso-C16) <=> cardiolipin (14-methyl-pentadecanoyl, iso-C16) + Glycerol | cytosol | 2.7.8.- | SEENLE01_RS16035 or SEENLE01_RS10885 | -
isoheptadecanoyl-cardiolipin synthase | 2 Phosphatidylglycerol (15-methyl-hexadecanoyl, iso-C17) <=> cardiolipin (15-methyl-hexadecanoyl, iso-C17) + Glycerol | cytosol | 2.7.8.- | SEENLE01_RS16035 or SEENLE01_RS10885 | -
Glycerol dehydrogenase | Glycerol + NAD+ => glycerone + H+ + NADH | cytosol | 1.1.1.6 | (SEENLE01_RS01565 or SEENLE01_RS17130 or WP_000374031.1 or WP_000258840.1 or SEENLE01_RS23150) or (SEENLE01_RS23150 or WP_000258840.1 or WP_000374031.1 or SEENLE01_RS17130 or SEENLE01_RS01565) | -
Glycerol Kinase | ATP + Glycerol => ADP + Glycerol 3-phosphate + H+ | cytosol | 2.7.1.30 | SEENLE01_RS23265 or WP_000136809.1 | -
glycerol-3-phosphate acyltransferase (C12:0) | Dodecanoyl-ACP (n-C12:0ACP) + Glycerol 3-phosphate => 1-acyl-sn-glycerol 3-phosphate(2-) + acyl carrier protein | cytosol | 2.3.1.15 | (WP_001272784.1 or SEENLE01_RS22515) or (SEENLE01_RS14130 and SEENLE01_RS03245) | -
1-tetradecanoyl-sn-glycerol 3-phosphate O-acyltransferase (n-C12:0) | 1-acyl-sn-glycerol 3-phosphate(2-) + Dodecanoyl-ACP (n-C12:0ACP) => acyl carrier protein + 1,2-didodecanoyl-sn-glycerol 3-phosphate | cytosol | 2.3.1.51 | SEENLE01_RS03425 | -
CDP-diacylglycerol synthetase (n-C12:0) | CTP + H+ + 1,2-didodecanoyl-sn-glycerol 3-phosphate => CDP-1,2-didodecanoylglycerol + Diphosphate | cytosol | 2.7.7.41 | SEENLE01_RS19430 or WP_000922422.1 | -
CDP-Diacylglycerol pyrophostatase (n-C12:0) | CDP-1,2-didodecanoylglycerol + H2O => CMP + 2 H+ + 1,2-didodecanoyl-sn-glycerol 3-phosphate | cytosol | 3.6.1.26 | WP_000750756.1 or SEENLE01_RS23370 or SEENLE01_RS23345 | -
Phosphatidylglycerol synthase (n-C12:0) | CDP-1,2-didodecanoylglycerol + Glycerol 3-phosphate => CMP + H+ + Phosphatidylglycerophosphate (didodecanoyl, n-C12:0) | cytosol | 2.7.8.5 | WP_001160192.1 or SEENLE01_RS09715 | -
phosphatidylglycerol phosphate phosphatase (n-C14:0) | H2O + Phosphatidylglycerophosphate (didodecanoyl, n-C12:0) => Phosphatidylglycerol (didodecanoyl, n-C12:0) + phosphate | cytosol | 3.1.3.27 | (WP_000154063.1 or SEENLE01_RS18365) or (WP_000948651.1 or SEENLE01_RS11040) | -
Phosphatidylserine syntase (n-C12:0) | CDP-1,2-didodecanoylglycerol + L-serine => CMP + H+ + phosphatidylserine (didodecanoyl, n-C12:0) | cytosol | 2.7.8.8 | SEENLE01_RS05905 | -
Phosphatidylserine decarboxylase (n-C12:0) | H+ + phosphatidylserine (didodecanoyl, n-C12:0) => CO2 + phosphatidylethanolamine (didodecanoyl, n-C12:0) | cytosol | 4.1.1.65 | SEENLE01_RS21925 | -
Lysophospholipase L1 (2-acylglycerophosphotidate, n-C12:0) | 1-acyl-sn-glycerol 3-phosphate(2-) + H2O => laurate + Glycerol 3-phosphate + H+ | cytosol | 3.1.1.5 | SEENLE01_RS23925 or WP_000487685.1 | -
glycerol-3-phosphate acyltransferase (C14:0) | Glycerol 3-phosphate + Myristoyl-ACP (n-C14:0ACP) => 1-tetradecanoyl-sn-glycerol 3-phosphate + acyl carrier protein | cytosol | 2.3.1.15 | (SEENLE01_RS22515 or WP_001272784.1) or (SEENLE01_RS03245 and SEENLE01_RS14130) | -
1-tetradecanoyl-sn-glycerol 3-phosphate O-acyltransferase (n-C14:0) | 1-tetradecanoyl-sn-glycerol 3-phosphate + Myristoyl-ACP (n-C14:0ACP) => acyl carrier protein + 1,2-ditetradecanoyl-sn-glycerol 3-phosphate | cytosol | 2.3.1.51 | SEENLE01_RS03425 | -
Lysophospholipase L1 (2-acylglycerophosphotidate, n-C14:0) | 1-tetradecanoyl-sn-glycerol 3-phosphate + H2O => Glycerol 3-phosphate + H+ + tetradecanoate (n-C14:0) | cytosol | 3.1.1.5 | SEENLE01_RS23925 or WP_000487685.1 | -
glycerol-3-phosphate acyltransferase (C14:1) | Glycerol 3-phosphate + cis-tetradec-7-enoyl-[acyl-carrier protein] (n-C14:1) => 1-tetradec-7-enoyl-sn-glycerol 3-phosphate + acyl carrier protein | cytosol | 2.3.1.15 | (SEENLE01_RS22515 or WP_001272784.1) or (SEENLE01_RS14130 and SEENLE01_RS03245) | -
1-tetradec-7-enoyl-sn-glycerol 3-phosphate O-acyltransferase (n-C14:1) | 1-tetradec-7-enoyl-sn-glycerol 3-phosphate + cis-tetradec-7-enoyl-[acyl-carrier protein] (n-C14:1) => acyl carrier protein + 1,2-ditetradec-7-enoyl-sn-glycerol 3-phosphate | cytosol | 2.3.1.51 | SEENLE01_RS03425 | -
CDP-diacylglycerol synthetase (n-C14:1) | CTP + H+ + 1,2-ditetradec-7-enoyl-sn-glycerol 3-phosphate => CDP-1,2-ditetradec-7-enoylglycerol + Diphosphate | cytosol | 2.7.7.41 | SEENLE01_RS19430 or WP_000922422.1 | -
CDP-Diacylglycerol pyrophostatase (n-C14:1) | CDP-1,2-ditetradec-7-enoylglycerol + H2O => CMP + 2 H+ + 1,2-ditetradec-7-enoyl-sn-glycerol 3-phosphate | cytosol | 3.6.1.26 | SEENLE01_RS23370 or WP_000750756.1 or SEENLE01_RS23345 | -
Phosphatidylglycerol synthase (n-C14:1) | CDP-1,2-ditetradec-7-enoylglycerol + Glycerol 3-phosphate => CMP + H+ + Phosphatidylglycerophosphate (ditetradec-7-enoyl, n-C14:1) | cytosol | 2.7.8.5 | WP_001160192.1 or SEENLE01_RS09715 | -
phosphatidylglycerol phosphate phosphatase (n-C14:1) | H2O + Phosphatidylglycerophosphate (ditetradec-7-enoyl, n-C14:1) => Phosphatidylglycerol (ditetradec-7-enoyl, n-C14:1) + phosphate | cytosol | 3.1.3.27 | (WP_000154063.1 or SEENLE01_RS18365) or (SEENLE01_RS11040 or WP_000948651.1) | -
Phosphatidylserine syntase (n-C14:1) | CDP-1,2-ditetradec-7-enoylglycerol + L-serine => CMP + H+ + phosphatidylserine (ditetradec-7-enoyl, n-C14:1) | cytosol | 2.7.8.8 | SEENLE01_RS05905 | -
Phosphatidylserine decarboxylase (n-C14:1) | H+ + phosphatidylserine (ditetradec-7-enoyl, n-C14:1) => CO2 + phosphatidylethanolamine (ditetradec-7-enoyl, n-C14:1) | cytosol | 4.1.1.65 | SEENLE01_RS21925 | -
Lysophospholipase L1 (2-acylglycerophosphotidate, n-C14:1) | 1-tetradec-7-enoyl-sn-glycerol 3-phosphate + H2O => Glycerol 3-phosphate + H+ + tetradecenoate (n-C14:1) | cytosol | 3.1.1.5 | SEENLE01_RS23925 or WP_000487685.1 | -
glycerol-3-phosphate acyltransferase (C16:0) | Glycerol 3-phosphate + Palmitoyl-ACP (n-C16:0ACP) => 1-hexadecanoyl-sn-glycerol 3-phosphate + acyl carrier protein | cytosol | 2.3.1.15 | (SEENLE01_RS22515 or WP_001272784.1) or (SEENLE01_RS03245 and SEENLE01_RS14130) | -
palmitoyl-1-acylglycerol-3-phosphate O-acyltransferase | 1-hexadecanoyl-sn-glycerol 3-phosphate + Palmitoyl-CoA (n-C16:0CoA) => CoA + 1,2-dihexadecanoyl-sn-glycerol 3-phosphate | cytosol | 2.3.1.51 | SEENLE01_RS03425 | -
CDP-diacylglycerol synthetase (n-C16:0) | CTP + H+ + 1,2-dihexadecanoyl-sn-glycerol 3-phosphate => CDP-1,2-dihexadecanoylglycerol + Diphosphate | cytosol | 2.7.7.41 | WP_000922422.1 or SEENLE01_RS19430 | -
CDP-Diacylglycerol pyrophostatase (n-C16:0) | CDP-1,2-dihexadecanoylglycerol + H2O => CMP + 2 H+ + 1,2-dihexadecanoyl-sn-glycerol 3-phosphate | cytosol | 3.6.1.26 | SEENLE01_RS23370 or WP_000750756.1 or SEENLE01_RS23345 | -
Phosphatidylglycerol synthase (n-C16:0) | CDP-1,2-dihexadecanoylglycerol + Glycerol 3-phosphate => CMP + H+ + Phosphatidylglycerophosphate (dihexadecanoyl, n-C16:0) | cytosol | 2.7.8.5 | WP_001160192.1 or SEENLE01_RS09715 | -
phosphatidylglycerol phosphate phosphatase (n-C16:0) | H2O + Phosphatidylglycerophosphate (dihexadecanoyl, n-C16:0) => Phosphatidylglycerol (dihexadecanoyl, n-C16:0) + phosphate | cytosol | 3.1.3.27 | (SEENLE01_RS18365 or WP_000154063.1) or (WP_000948651.1 or SEENLE01_RS11040) | -
Phosphatidylserine syntase (n-C16:0) | CDP-1,2-dihexadecanoylglycerol + L-serine => CMP + H+ + phosphatidylserine (dihexadecanoyl, n-C16:0) | cytosol | 2.7.8.8 | SEENLE01_RS05905 | -
Phosphatidylserine decarboxylase (n-C16:0) | H+ + phosphatidylserine (dihexadecanoyl, n-C16:0) => CO2 + phosphatidylethanolamine (dihexadecanoyl, n-C16:0) | cytosol | 4.1.1.65 | SEENLE01_RS21925 | -
1-hexadecanoyl-sn-glycerol 3-phosphate O-acyltransferase (n-C16:0) | 1-hexadecanoyl-sn-glycerol 3-phosphate + Palmitoyl-ACP (n-C16:0ACP) => acyl carrier protein + 1,2-dihexadecanoyl-sn-glycerol 3-phosphate | cytosol | 2.3.1.51 | SEENLE01_RS03425 | -
Lysophospholipase L1 (2-acylglycerophosphotidate, n-C16:0) | 1-hexadecanoyl-sn-glycerol 3-phosphate + H2O => Glycerol 3-phosphate + H+ + Hexadecanoate (n-C16:0) | cytosol | 3.1.1.5 | WP_000487685.1 or SEENLE01_RS23925 | -
glycerol-3-phosphate acyltransferase (C16:1) | Glycerol 3-phosphate + cis-hexadec-9-enoyl-[acyl-carrier protein] (n-C16:1) => 1-hexadec-9-enoyl-sn-glycerol 3-phosphate + acyl carrier protein | cytosol | 2.3.1.15 | (WP_001272784.1 or SEENLE01_RS22515) or (SEENLE01_RS14130 and SEENLE01_RS03245) | -
1-hexadec-7-enoyl-sn-glycerol 3-phosphate O-acyltransferase (n-C16:1) | 1-hexadec-9-enoyl-sn-glycerol 3-phosphate + cis-hexadec-9-enoyl-[acyl-carrier protein] (n-C16:1) => acyl carrier protein + 1,2-dihexadec-9-enoyl-sn-glycerol 3-phosphate | cytosol | 2.3.1.51 | SEENLE01_RS03425 | -
CDP-diacylglycerol synthetase (n-C16:1) | CTP + H+ + 1,2-dihexadec-9-enoyl-sn-glycerol 3-phosphate => CDP-1,2-dihexadec-9-enoylglycerol + Diphosphate | cytosol | 2.7.7.41 | WP_000922422.1 or SEENLE01_RS19430 | -
CDP-Diacylglycerol pyrophostatase (n-C16:1) | CDP-1,2-dihexadec-9-enoylglycerol + H2O => CMP + 2 H+ + 1,2-dihexadec-9-enoyl-sn-glycerol 3-phosphate | cytosol | 3.6.1.26 | SEENLE01_RS23370 or WP_000750756.1 or SEENLE01_RS23345 | -
Phosphatidylglycerol synthase (n-C16:1) | CDP-1,2-dihexadec-9-enoylglycerol + Glycerol 3-phosphate => CMP + H+ + Phosphatidylglycerophosphate (dihexadec-9-enoyl, n-C16:1) | cytosol | 2.7.8.5 | WP_001160192.1 or SEENLE01_RS09715 | -
phosphatidylglycerol phosphate phosphatase (n-C16:1) | H2O + Phosphatidylglycerophosphate (dihexadec-9-enoyl, n-C16:1) => Phosphatidylglycerol (dihexadec-9-enoyl, n-C16:1) + phosphate | cytosol | 3.1.3.27 | (SEENLE01_RS18365 or WP_000154063.1) or (SEENLE01_RS11040 or WP_000948651.1) | -
Phosphatidylserine syntase (n-C16:1) | CDP-1,2-dihexadec-9-enoylglycerol + L-serine => CMP + H+ + phosphatidylserine (dihexadec-9-enoyl, n-C16:1) | cytosol | 2.7.8.8 | SEENLE01_RS05905 | -
Phosphatidylserine decarboxylase (n-C16:1) | H+ + phosphatidylserine (dihexadec-9-enoyl, n-C16:1) => CO2 + phosphatidylethanolamine (dihexadec-9enoyl, n-C16:1) | cytosol | 4.1.1.65 | SEENLE01_RS21925 | -
Lysophospholipase L1 (2-acylglycerophosphotidate, n-C16:1) | 1-hexadec-9-enoyl-sn-glycerol 3-phosphate + H2O => Glycerol 3-phosphate + H+ + Hexadecenoate (n-C16:1) | cytosol | 3.1.1.5 | SEENLE01_RS23925 or WP_000487685.1 | -
glycerol-3-phosphate acyltransferase (C18:0) | Glycerol 3-phosphate + Octadecanoyl-ACP (n-C18:0ACP) => 1-octadecanoyl-sn-glycerol 3-phosphate + acyl carrier protein | cytosol | 2.3.1.15 | (SEENLE01_RS22515 or WP_001272784.1) or (SEENLE01_RS03245 and SEENLE01_RS14130) | -
stearoyl-1-acylglycerol-3-phosphate O-acyltransferase | 1-octadecanoyl-sn-glycerol 3-phosphate + Stearoyl-CoA (n-C18:0CoA) => CoA + 1,2-dioctadecanoyl-sn-glycerol 3-phosphate | cytosol | 2.3.1.51 | SEENLE01_RS03425 | -
CDP-diacylglycerol synthetase (n-C18:0) | CTP + H+ + 1,2-dioctadecanoyl-sn-glycerol 3-phosphate => CDP-1,2-dioctadecanoylglycerol + Diphosphate | cytosol | 2.7.7.41 | SEENLE01_RS19430 or WP_000922422.1 | -
CDP-Diacylglycerol pyrophostatase (n-C18:0) | CDP-1,2-dioctadecanoylglycerol + H2O => CMP + 2 H+ + 1,2-dioctadecanoyl-sn-glycerol 3-phosphate | cytosol | 3.6.1.26 | SEENLE01_RS23370 or WP_000750756.1 or SEENLE01_RS23345 | -
Phosphatidylglycerol synthase (n-C18:0) | CDP-1,2-dioctadecanoylglycerol + Glycerol 3-phosphate => CMP + H+ + Phosphatidylglycerophosphate (dioctadecanoyl, n-C18:0) | cytosol | 2.7.8.5 | SEENLE01_RS09715 or WP_001160192.1 | -
phosphatidylglycerol phosphate phosphatase (n-C18:0) | H2O + Phosphatidylglycerophosphate (dioctadecanoyl, n-C18:0) => Phosphatidylglycerol (dioctadecanoyl, n-C18:0) + phosphate | cytosol | 3.1.3.27 | (WP_000154063.1 or SEENLE01_RS18365) or (SEENLE01_RS11040 or WP_000948651.1) | -
Phosphatidylserine syntase (n-C18:0) | CDP-1,2-dioctadecanoylglycerol + L-serine => CMP + H+ + phosphatidylserine (dioctadecanoyl, n-C18:0) | cytosol | 2.7.8.8 | SEENLE01_RS05905 | -
Phosphatidylserine decarboxylase (n-C18:0) | H+ + phosphatidylserine (dioctadecanoyl, n-C18:0) => CO2 + phosphatidylethanolamine (dioctadecanoyl, n-C18:0) | cytosol | 4.1.1.65 | SEENLE01_RS21925 | -
1-octadecanoyl-sn-glycerol 3-phosphate O-acyltransferase (n-C18:0) | 1-octadecanoyl-sn-glycerol 3-phosphate + Octadecanoyl-ACP (n-C18:0ACP) => acyl carrier protein + 1,2-dioctadecanoyl-sn-glycerol 3-phosphate | cytosol | 2.3.1.51 | SEENLE01_RS03425 | -
Lysophospholipase L1 (2-acylglycerophosphotidate, n-C18:0) | 1-octadecanoyl-sn-glycerol 3-phosphate + H2O => Glycerol 3-phosphate + H+ + octadecanoate (n-C18:0) | cytosol | 3.1.1.5 | SEENLE01_RS23925 or WP_000487685.1 | -
glycerol-3-phosphate acyltransferase (C18:1) | Glycerol 3-phosphate + cis-octadec-11-enoyl-[acyl-carrier protein] (n-C18:1) => 1-octadec-11-enoyl-sn-glycerol 3-phosphate + acyl carrier protein | cytosol | 2.3.1.15 | (WP_001272784.1 or SEENLE01_RS22515) or (SEENLE01_RS03245 and SEENLE01_RS14130) | -
1-octadec-7-enoyl-sn-glycerol 3-phosphate O-acyltransferase (n-C18:1) | 1-octadec-11-enoyl-sn-glycerol 3-phosphate + cis-octadec-11-enoyl-[acyl-carrier protein] (n-C18:1) => acyl carrier protein + 1,2-dioctadec-11-enoyl-sn-glycerol 3-phosphate | cytosol | 2.3.1.51 | SEENLE01_RS03425 | -
CDP-diacylglycerol synthetase (n-C18:1) | CTP + H+ + 1,2-dioctadec-11-enoyl-sn-glycerol 3-phosphate => CDP-1,2-dioctadec-11-enoylglycerol + Diphosphate | cytosol | 2.7.7.41 | SEENLE01_RS19430 or WP_000922422.1 | -
CDP-Diacylglycerol pyrophostatase (n-C18:1) | CDP-1,2-dioctadec-11-enoylglycerol + H2O => CMP + 2 H+ + 1,2-dioctadec-11-enoyl-sn-glycerol 3-phosphate | cytosol | 3.6.1.26 | WP_000750756.1 or SEENLE01_RS23370 or SEENLE01_RS23345 | -
Phosphatidylglycerol synthase (n-C18:1) | CDP-1,2-dioctadec-11-enoylglycerol + Glycerol 3-phosphate => CMP + H+ + Phosphatidylglycerophosphate (dioctadec-11-enoyl, n-C18:1) | cytosol | 2.7.8.5 | SEENLE01_RS09715 or WP_001160192.1 | -
phosphatidylglycerol phosphate phosphatase (n-C18:1) | H2O + Phosphatidylglycerophosphate (dioctadec-11-enoyl, n-C18:1) => Phosphatidylglycerol (dioctadec-11-enoyl, n-C18:1) + phosphate | cytosol | 3.1.3.27 | (SEENLE01_RS18365 or WP_000154063.1) or (SEENLE01_RS11040 or WP_000948651.1) | -
Phosphatidylserine syntase (n-C18:1) | CDP-1,2-dioctadec-11-enoylglycerol + L-serine => CMP + H+ + phosphatidylserine (dioctadec-11-enoyl, n-C18:1) | cytosol | 2.7.8.8 | SEENLE01_RS05905 | -
Phosphatidylserine decarboxylase (n-C18:1) | H+ + phosphatidylserine (dioctadec-11-enoyl, n-C18:1) => CO2 + phosphatidylethanolamine (dioctadec-11-enoyl, n-C18:1) | cytosol | 4.1.1.65 | SEENLE01_RS21925 | -
Lysophospholipase L1 (2-acylglycerophosphotidate, n-C18:1) | 1-octadec-11-enoyl-sn-glycerol 3-phosphate + H2O => Glycerol 3-phosphate + H+ + octadecenoate (n-C18:1) | cytosol | 3.1.1.5 | WP_000487685.1 or SEENLE01_RS23925 | -
anteisopentadecanoyl-glycerol-3-phosphate O-acyltransferase | fa4coa,Anteiso-C15:0 CoA Anteisopentadecanoyl-CoA + Glycerol 3-phosphate + H+ => 1-anteisopentadecanoyl-sn-glycerol 3-phosphate (12-methyl-tetradecanoyl, anteiso-C15) + CoA | cytosol | 2.3.1.15 | (SEENLE01_RS22515 or WP_001272784.1) or (SEENLE01_RS14130 and SEENLE01_RS03245) | -
anteisopentadecanoyl-1-acylglycerol-3-phosphate O-acyltransferase | 1-anteisopentadecanoyl-sn-glycerol 3-phosphate (12-methyl-tetradecanoyl, anteiso-C15) + fa4coa,Anteiso-C15:0 CoA Anteisopentadecanoyl-CoA => CoA + H+ + 1,2-dianteisopentadecanoyl-sn-glycerol 3-phosphate (12-methyl-tetradecanoyl, anteiso-C15) | cytosol | 2.3.1.51 | SEENLE01_RS03425 | -
anteisopentadecanoyl-phosphatidate cytidylyltransferase | CTP + H+ + 1,2-dianteisopentadecanoyl-sn-glycerol 3-phosphate (12-methyl-tetradecanoyl, anteiso-C15) => CDP-1,2-dianteisopentadecanoylglycerol (12-methyl-tetradecanoyl, anteiso-C15) + Diphosphate | cytosol | 2.7.7.41 | WP_000922422.1 or SEENLE01_RS19430 | -
anteisopentadecanoyl-CDPdiacylglycerolsn-glycerol-3-phosphate 3-phosphatidyltransferase | CDP-1,2-dianteisopentadecanoylglycerol (12-methyl-tetradecanoyl, anteiso-C15) + Glycerol 3-phosphate => CMP + H+ + Phosphatidylglycerophosphate (12-methyl-tetradecanoyl, anteiso-C15) | cytosol | 2.7.8.5 | WP_001160192.1 or SEENLE01_RS09715 | -
anteisopentadecanoyl-Phosphatidylglycerophosphate phosphohydrolase | H2O + Phosphatidylglycerophosphate (12-methyl-tetradecanoyl, anteiso-C15) => Phosphatidylglycerol (12-methyl-tetradecanoyl, anteiso-C15) + phosphate | cytosol | 3.1.3.27 | (WP_000154063.1 or SEENLE01_RS18365) or (SEENLE01_RS11040 or WP_000948651.1) | -
anteisopentadecanoyl-CDPdiacylglycerol-serine O-phosphatidyltransferase | CDP-1,2-dianteisopentadecanoylglycerol (12-methyl-tetradecanoyl, anteiso-C15) + L-serine => CMP + H+ + Phosphatidylserine (12-methyl-tetradecanoyl, anteiso-C15) | cytosol | 2.7.8.8 | SEENLE01_RS05905 | -
anteisopentadecanoyl-phosphatidylserine decarboxylase | H+ + Phosphatidylserine (12-methyl-tetradecanoyl, anteiso-C15) => CO2 + Phosphatidylethanolamine (12-methyl-tetradecanoyl, anteiso-C15) | cytosol | 4.1.1.65 | SEENLE01_RS21925 | -
anteisoheptadecanoyl-glycerol-3-phosphate O-acyltransferase | fa12coa,Anteiso-C17:0 CoA Anteisoheptadecanoyl-CoA + Glycerol 3-phosphate => 1-anteisoheptadecanoyl-sn-glycerol 3-phosphate (14-methyl-hexadecanoyl, anteiso-C17) + CoA | cytosol | 2.3.1.15 | (SEENLE01_RS22515 or WP_001272784.1) or (SEENLE01_RS14130 and SEENLE01_RS03245) | -
anteisoheptadecanoyl-1-acylglycerol-3-phosphate O-acyltransferase | 1-anteisoheptadecanoyl-sn-glycerol 3-phosphate (14-methyl-hexadecanoyl, anteiso-C17) + fa12coa,Anteiso-C17:0 CoA Anteisoheptadecanoyl-CoA => CoA + 1,2-dianteisoheptadecanoyl-sn-glycerol 3-phosphate (14-methyl-hexadecanoyl, anteiso-C17) | cytosol | 2.3.1.51 | SEENLE01_RS03425 | -
anteisoheptadecanoyl-phosphatidate cytidylyltransferase | CTP + H+ + 1,2-dianteisoheptadecanoyl-sn-glycerol 3-phosphate (14-methyl-hexadecanoyl, anteiso-C17) => CDP-1,2-dianteisoheptadecanoylglycerol (14-methyl-hexadecanoyl, anteiso-C17) + Diphosphate | cytosol | 2.7.7.41 | SEENLE01_RS19430 or WP_000922422.1 | -
anteisoheptadecanoyl-CDPdiacylglycerolsn-glycerol-3-phosphate 3-phosphatidyltransferase | CDP-1,2-dianteisoheptadecanoylglycerol (14-methyl-hexadecanoyl, anteiso-C17) + Glycerol 3-phosphate => CMP + H+ + Phosphatidylglycerophosphate (14-methyl-hexadecanoyl, anteiso-C17) | cytosol | 2.7.8.5 | SEENLE01_RS09715 or WP_001160192.1 | -
anteisoheptadecanoyl-Phosphatidylglycerophosphate phosphohydrolase | H2O + Phosphatidylglycerophosphate (14-methyl-hexadecanoyl, anteiso-C17) => Phosphatidylglycerol (14-methyl-hexadecanoyl, anteiso-C17) + phosphate | cytosol | 3.1.3.27 | (WP_000154063.1 or SEENLE01_RS18365) or (SEENLE01_RS11040 or WP_000948651.1) | -
anteisoheptadecanoyl-CDPdiacylglycerol-serine O-phosphatidyltransferase | CDP-1,2-dianteisoheptadecanoylglycerol (14-methyl-hexadecanoyl, anteiso-C17) + L-serine => CMP + H+ + Phosphatidylserine (14-methyl-hexadecanoyl, anteiso-C17) | cytosol | 2.7.8.8 | SEENLE01_RS05905 | -

Subsystem: Glycerophospholipid metabolism